One subsystem of SRR9274694.asm1 (Gibbons-Lab/2021_microbiome_course_data), a genome-scale metabolic model of an organism or community that the file does not name: 95 reactions and 3 genes.
The model file names no subsystems; reactions are grouped by the subsystem or pathway that their identifiers have in BiGG, VMH, KEGG or MetaCyc, so a group may be only a fragment of its pathway.

1. 3 Hydroxyacyl ACPCoA Transacylase
   (R)-3-Hydroxyoctanoyl-[acyl-carrier protein] + CoA ⇌ Acyl carrier protein + (R)-Hydroxyoctanoyl-CoA  (cytosol)
   MetaNetX MNXR94875

2. 3 hydroxyacyl Coa dehydratase   3R  3 hydroxyoctanoyl CoA
   (R)-Hydroxyoctanoyl-CoA ⇌ H2O + Trans-Oct-2-enoyl-CoA  (cytosol)
   Genes: k141_1862_15

3. R hydroxy acyl CoA thioesterase  C80
   (R)-Hydroxyoctanoyl-CoA + H2O → 3 hydroxyoctanoic acid + CoA + H+  (cytosol)

4. R 3 Hydroxyacid Acyl CoA Synthetase  C80
   3 hydroxyoctanoic acid + ATP + CoA → (R)-Hydroxyoctanoyl-CoA + AMP + Diphosphate  (cytosol)
   Genes: k141_961_65

5. 3R  3 Hydroxyacyl CoANADP oxidoreductase, EC 1.1.1.36
   3-Oxooctanoyl-CoA + H+ + NADPH ⇌ (R)-Hydroxyoctanoyl-CoA + NADP+  (cytosol)
   Genes: k141_1444_188
   MetaNetX MNXR104024

6. R 3 Hydroxyacid Acyl CoA Synthetase  C40
   ATP + (R)-3-Hydroxybutanoate + CoA → (R)-3-Hydroxybutyryl-CoA + AMP + Diphosphate  (cytosol)
   Genes: k141_961_65

7. 3R  3 Hydroxyacyl CoANADP oxidoreductase, EC 1.1.1.36
   3-Oxodecanoyl-CoA + H+ + NADPH ⇌ (R)-Hydroxydecanoyl-CoA + NADP+  (cytosol)
   Genes: k141_1444_188
   MetaNetX MNXR104020

8. 3 hydroxyacyl Coa dehydratase   3R  3 hydroxydecanoyl CoA
   (R)-Hydroxydecanoyl-CoA ⇌ Trans-Dec-2-enoyl-CoA + H2O  (cytosol)
   Genes: k141_1862_15

9. R hydroxy acyl CoA thioesterase  C100
   (R)-Hydroxydecanoyl-CoA + H2O → 3 hydroxydecanoic acid + CoA + H+  (cytosol)

10. R 3 Hydroxyacid Acyl CoA Synthetase  C100
   3 hydroxydecanoic acid + ATP + CoA → (R)-Hydroxydecanoyl-CoA + AMP + Diphosphate  (cytosol)
   Genes: k141_961_65

11. 3R  3 Hydroxyacyl CoANADP oxidoreductase
   3 oxo 4Z decenoyl CoA + H+ + NADPH ⇌ 3 Hydroxy 4Z decenoyl CoA + NADP+  (cytosol)
   Genes: k141_1444_188

12. 3 hydroxyacyl Coa dehydratase   R  3 hydroxy  4Z  decenyl CoA
   3 Hydroxy 4Z decenoyl CoA ⇌ 2 trans 4 cis decadienoyl CoA + H2O  (cytosol)
   Genes: k141_1862_15

13. R hydroxy phenyl acyl CoA thioesterase  C101
   3 Hydroxy 4Z decenoyl CoA + H2O → 3 Hydroxy 4Z decenic acid + CoA + H+  (cytosol)

14. R 3 Hydroxyacid Acyl CoA Synthetase  C101
   3 Hydroxy 4Z decenic acid + ATP + CoA → 3 Hydroxy 4Z decenoyl CoA + AMP + Diphosphate  (cytosol)
   Genes: k141_961_65

15. R  Hydroxyacyl CoANADP oxidoreductase
   3-Oxododecanoyl-CoA + H+ + NADPH ⇌ (R)-3-Hydroxydodecanoyl-CoA + NADP+  (cytosol)
   Genes: k141_1444_188
   Rhea 45848, 45849; MetaNetX MNXR104021

16. 3 hydroxyacyl Coa dehydratase   3R  3 hydroxydodecanoyl CoA
   (R)-3-Hydroxydodecanoyl-CoA ⇌ Trans-Dodec-2-enoyl-CoA + H2O  (cytosol)
   Genes: k141_1862_15

17. R hydroxy acyl CoA thioesterase  C120
   (R)-3-Hydroxydodecanoyl-CoA + H2O → 3 Hydroxydodecanoic acid + CoA + H+  (cytosol)

18. R 3 Hydroxyacid Acyl CoA Synthetase  C120
   3 Hydroxydodecanoic acid + ATP + CoA → (R)-3-Hydroxydodecanoyl-CoA + AMP + Diphosphate  (cytosol)
   Genes: k141_961_65

19. R  Hydroxyacyl CoANADP oxidoreductase
   3 oxo 5Z dodedecenyl CoA + H+ + NADPH ⇌ (R)-Hydroxydodecanoyl-5-en-CoA + NADP+  (cytosol)
   Genes: k141_1444_188

20. 3 hydroxyacyl Coa dehydratase   3R  3 hydroxy  5Z  dodedecenyl CoA
   (R)-Hydroxydodecanoyl-5-en-CoA ⇌ Trans cis dodedeca 2 5 dienoyl CoA + H2O  (cytosol)
   Genes: k141_1862_15

21. R hydroxy acyl CoA thioesterase  C121
   (R)-Hydroxydodecanoyl-5-en-CoA + H2O → 3 Hydroxydodecanoic 5 en acid + CoA + H+  (cytosol)

22. R 3 Hydroxyacid Acyl CoA Synthetase  C121
   3 Hydroxydodecanoic 5 en acid + ATP + CoA → (R)-Hydroxydodecanoyl-5-en-CoA + AMP + Diphosphate  (cytosol)
   Genes: k141_961_65

23. R  Hydroxyacyl CoANADP oxidoreductase
   3 oxo 6Z dodedecenyl CoA + H+ + NADPH ⇌ 3 hydroxy 6Z dodedecenyl CoA + NADP+  (cytosol)
   Genes: k141_1444_188

24. 3 hydroxyacyl Coa dehydratase   R  3 hydroxy  6Z  dodedecenyl CoA
   3 hydroxy 6Z dodedecenyl CoA ⇌ Trans cis dodedec 2 6 dienoyl CoA + H2O  (cytosol)
   Genes: k141_1862_15

25. R hydroxy acyl CoA thioesterase  C121d6
   3 hydroxy 6Z dodedecenyl CoA + H2O → 3 Hydroxydodecanoic 6 en acid + CoA + H+  (cytosol)

26. R 3 Hydroxyacid Acyl CoA Synthetase  C121d6
   3 Hydroxydodecanoic 6 en acid + ATP + CoA → 3 hydroxy 6Z dodedecenyl CoA + AMP + Diphosphate  (cytosol)
   Genes: k141_961_65

27. 3R  3 Hydroxyacyl CoANADP oxidoreductase, EC 1.1.1.36
   3-Oxotetradecanoyl-CoA + H+ + NADPH ⇌ (R)-3-hydroxytetradecanoyl-coa + NADP+  (cytosol)
   Genes: k141_1444_188
   MetaNetX MNXR104022

28. 3 hydroxyacyl Coa dehydratase   3R  3 hydroxytetradecanoyl CoA
   (R)-3-hydroxytetradecanoyl-coa ⇌ H2O + Trans-Tetradec-2-enoyl-CoA  (cytosol)
   Genes: k141_1862_15

29. R hydroxy acyl CoA thioesterase  C140
   (R)-3-hydroxytetradecanoyl-coa + H2O → 3 Hydroxytetradecanoic acid + CoA + H+  (cytosol)

30. R 3 Hydroxyacid Acyl CoA Synthetase  C140
   3 Hydroxytetradecanoic acid + ATP + CoA → (R)-3-hydroxytetradecanoyl-coa + AMP + Diphosphate  (cytosol)
   Genes: k141_961_65

31. R  Hydroxyacyl CoANADP oxidoreductase
   3 oxo 5Z tetradecenyl CoA + H+ + NADPH ⇌ 3 hydroxy 5Z tetradecenyl CoA + NADP+  (cytosol)
   Genes: k141_1444_188

32. 3 hydroxyacyl Coa dehydratase   3R  3 hydroxy  5Z  tetradecenyl CoA
   3 hydroxy 5Z tetradecenyl CoA ⇌ H2O + Trans cis tetradeca 2 5 dienoyl CoA  (cytosol)
   Genes: k141_1862_15

33. R hydroxy acyl CoA thioesterase  C141
   3 hydroxy 5Z tetradecenyl CoA + H2O → 3 hydroxy 5Z tetradecenic acid + CoA + H+  (cytosol)

34. R 3 Hydroxyacid Acyl CoA Synthetase  C141
   3 hydroxy 5Z tetradecenic acid + ATP + CoA → 3 hydroxy 5Z tetradecenyl CoA + AMP + Diphosphate  (cytosol)
   Genes: k141_961_65

35. R  Hydroxyacyl CoANADP oxidoreductase
   3 oxo 7Z tetradecenyl CoA + H+ + NADPH ⇌ (R)-3-hydroxy-cis-myristol-7-eoyl-CoA + NADP+  (cytosol)
   Genes: k141_1444_188

36. 3 hydroxyacyl Coa dehydratase   3R  3 hydroxy  7Z  tetradecenyl CoA
   (R)-3-hydroxy-cis-myristol-7-eoyl-CoA ⇌ H2O + Trans cis tetradeca 2 7 dienoyl CoA  (cytosol)
   Genes: k141_1862_15

37. R hydroxy acyl CoA thioesterase  C141
   (R)-3-hydroxy-cis-myristol-7-eoyl-CoA + H2O → 3 hydroxy cis myristol 7 en + CoA + H+  (cytosol)

38. R 3 Hydroxyacid Acyl CoA Synthetase  C141
   3 hydroxy cis myristol 7 en + ATP + CoA → (R)-3-hydroxy-cis-myristol-7-eoyl-CoA + AMP + Diphosphate  (cytosol)
   Genes: k141_961_65

39. R  Hydroxyacyl CoANADP oxidoreductase
   3 oxo 5Z 8Z tetradec dienyl CoA + H+ + NADPH ⇌ 3 hydroxy 5Z 8Z tetradecedienyl CoA + NADP+  (cytosol)
   Genes: k141_1444_188

40. 3 hydroxyacyl Coa dehydratase   3R  3 hydroxy 5Z 8Z  tetradecedienyl CoA
   3 hydroxy 5Z 8Z tetradecedienyl CoA ⇌ H2O + Trans cis cis tetradec 2 5 8 trienoyl CoA  (cytosol)
   Genes: k141_1862_15

41. R hydroxy acyl CoA thioesterase  C142
   3 hydroxy 5Z 8Z tetradecedienyl CoA + H2O → 3 hydroxy 5Z 8Z tetradecedienic acid + CoA + H+  (cytosol)

42. R 3 Hydroxyacid Acyl CoA Synthetase  C142
   3 hydroxy 5Z 8Z tetradecedienic acid + ATP + CoA → 3 hydroxy 5Z 8Z tetradecedienyl CoA + AMP + Diphosphate  (cytosol)
   Genes: k141_961_65

43. 3R  3 Hydroxyacyl CoANADP oxidoreductase, EC 1.1.1.36
   3-Oxohexanoyl-CoA + H+ + NADPH ⇌ (R)-Hydroxyhexanoyl-CoA + NADP+  (cytosol)
   Genes: k141_1444_188
   MetaNetX MNXR104023

44. 3 hydroxyacyl Coa dehydratase   3R  3 hydroxyhexanoyl CoA
   (R)-Hydroxyhexanoyl-CoA ⇌ H2O + Trans-Hex-2-enoyl-CoA  (cytosol)
   Genes: k141_1862_15

45. R hydroxy acyl CoA thioesterase  C60
   (R)-Hydroxyhexanoyl-CoA + H2O → 3 hydroxyhexanoic acid + CoA + H+  (cytosol)

46. R 3 Hydroxyacid Acyl CoA Synthetase  C60
   3 hydroxyhexanoic acid + ATP + CoA → (R)-Hydroxyhexanoyl-CoA + AMP + Diphosphate  (cytosol)
   Genes: k141_961_65

47. 3R  3 Hydroxyacyl CoANADP oxidoreductase
   3 oxoheptanoyl CoA + H+ + NADPH ⇌ 3 Hydroxyheptanoyl CoA + NADP+  (cytosol)
   Genes: k141_1444_188

48. 3 hydroxyacyl Coa dehydratase   3R  3 hydroxyheptanoyl CoA
   3 Hydroxyheptanoyl CoA ⇌ H2O + Hep 2 enoyl CoA  (cytosol)
   Genes: k141_1862_15

49. R hydroxy acyl CoA thioesterase  C70
   3 Hydroxyheptanoyl CoA + H2O → 3 hydroxyheptanoic acid + CoA + H+  (cytosol)

50. R 3 Hydroxyacid Acyl CoA Synthetase  C70
   3 hydroxyheptanoic acid + ATP + CoA → 3 Hydroxyheptanoyl CoA + AMP + Diphosphate  (cytosol)
   Genes: k141_961_65

51. 3R  3 Hydroxyacyl CoANADP oxidoreductase
   3 Oxononanoyl CoA + H+ + NADPH ⇌ 3 Hydroxynonanoyl CoA + NADP+  (cytosol)
   Genes: k141_1444_188

52. 3 hydroxyacyl Coa dehydratase   3R  3 hydroxynonanoyl CoA
   3 Hydroxynonanoyl CoA ⇌ H2O + Nona 2 enoyl CoA  (cytosol)
   Genes: k141_1862_15

53. R hydroxy acyl CoA thioesterase  C90
   3 Hydroxynonanoyl CoA + H2O → 3 hydroxynonanoic acid + CoA + H+  (cytosol)

54. R 3 Hydroxyacid Acyl CoA Synthetase  C90
   3 hydroxynonanoic acid + ATP + CoA → 3 Hydroxynonanoyl CoA + AMP + Diphosphate  (cytosol)
   Genes: k141_961_65

55. R  Hydroxyacyl CoANADP oxidoreductase
   3 Oxophenyldecanoyl CoA + H+ + NADPH ⇌ 3 Hydroxyphenyldecanoyl CoA + NADP+  (cytosol)
   Genes: k141_1444_188

56. 3 hydroxyacyl Coa dehydratase   3R  3 hydroxyphenyldecanoyl CoA
   3 Hydroxyphenyldecanoyl CoA ⇌ H2O + Phenyl deca 2 enoyl CoA  (cytosol)
   Genes: k141_1862_15

57. R hydroxy phenyl acyl CoA thioesterase  Phenyl C100
   3 Hydroxyphenyldecanoyl CoA + H2O → 3 Hydroxy 10 phenyldecanoic acid + CoA + H+  (cytosol)

58. R 3 Hydroxyacid Acyl CoA Synthetase  Phenyl C100
   3 Hydroxy 10 phenyldecanoic acid + ATP + CoA → 3 Hydroxyphenyldecanoyl CoA + AMP + Diphosphate  (cytosol)
   Genes: k141_961_65

59. R  Hydroxyacyl CoANADP oxidoreductase
   3 Oxophenylbutanoyl CoA + H+ + NADPH ⇌ 3 Hydroxyphenylbutanoyl CoA + NADP+  (cytosol)
   Genes: k141_1444_188

60. 3 hydroxyacyl Coa dehydratase   3R  3 hydroxyphenylbutanoyl CoA
   3 Hydroxyphenylbutanoyl CoA ⇌ H2O + 4 Phenyl but 2 enoyl CoA  (cytosol)
   Genes: k141_1862_15

61. R hydroxy phenyl acyl CoA thioesterase  Phenyl C40
   3 Hydroxyphenylbutanoyl CoA + H2O → 3 Hydroxyphenylbutanoic acid + CoA + H+  (cytosol)

62. R 3 Hydroxyacid Acyl CoA Synthetase  Phenyl C40
   3 Hydroxyphenylbutanoic acid + ATP + CoA → 3 Hydroxyphenylbutanoyl CoA + AMP + Diphosphate  (cytosol)
   Genes: k141_961_65

63. R  Hydroxyacyl CoANADP oxidoreductase
   3 Oxophenylpentanoyl CoA + H+ + NADPH ⇌ 3 Hydroxyphenylpentanoyl CoA + NADP+  (cytosol)
   Genes: k141_1444_188

64. 3 hydroxyacyl Coa dehydratase   3R  3 hydroxyphenylpentanoyl CoA
   3 Hydroxyphenylpentanoyl CoA ⇌ H2O + Phenyl pent 2 enoyl CoA  (cytosol)
   Genes: k141_1862_15

65. R hydroxy phenyl acyl CoA thioesterase  Phenyl C50
   3 Hydroxyphenylpentanoyl CoA + H2O → 3 Hydroxy 5 phenylpentanoic acic + CoA + H+  (cytosol)

66. R 3 Hydroxyacid Acyl CoA Synthetase  Phenyl C50
   3 Hydroxy 5 phenylpentanoic acic + ATP + CoA → 3 Hydroxyphenylpentanoyl CoA + AMP + Diphosphate  (cytosol)
   Genes: k141_961_65

67. R  Hydroxyacyl CoANADP oxidoreductase
   3 Oxophenylhexanoyl CoA + H+ + NADPH ⇌ 3 Hydroxyphenylhexanoyl CoA + NADP+  (cytosol)
   Genes: k141_1444_188

68. 3 hydroxyacyl Coa dehydratase   3R  3 hydroxyphenylhexanoyl CoA
   3 Hydroxyphenylhexanoyl CoA ⇌ H2O + Phenyl hexa 2 enoyl CoA  (cytosol)
   Genes: k141_1862_15

69. R hydroxy phenyl acyl CoA thioesterase  Phenyl C60
   3 Hydroxyphenylhexanoyl CoA + H2O → 3 Hydroxy 6 phenylhexanoic acid + CoA + H+  (cytosol)

70. R 3 Hydroxyacid Acyl CoA Synthetase  Phenyl C60
   3 Hydroxy 6 phenylhexanoic acid + ATP + CoA → 3 Hydroxyphenylhexanoyl CoA + AMP + Diphosphate  (cytosol)
   Genes: k141_961_65

71. R  Hydroxyacyl CoANADP oxidoreductase
   3 Oxophenylheptanoyl CoA + H+ + NADPH ⇌ 3 Hydroxyphenylheptanoyl CoA + NADP+  (cytosol)
   Genes: k141_1444_188

72. 3 hydroxyacyl Coa dehydratase   3R  3 hydroxyphenylheptanoyl CoA
   3 Hydroxyphenylheptanoyl CoA ⇌ H2O + Phenyl hepta 2 enoyl CoA  (cytosol)
   Genes: k141_1862_15

73. R hydroxy phenyl acyl CoA thioesterase  Phenyl C70
   3 Hydroxyphenylheptanoyl CoA + H2O → 3 Hydroxy 7 phenylheptanoic acid + CoA + H+  (cytosol)

74. R 3 Hydroxyacid Acyl CoA Synthetase  Phenyl C70
   3 Hydroxy 7 phenylheptanoic acid + ATP + CoA → 3 Hydroxyphenylheptanoyl CoA + AMP + Diphosphate  (cytosol)
   Genes: k141_961_65

75. R  Hydroxyacyl CoANADP oxidoreductase
   3 Oxophenyloctanoyl CoA + H+ + NADPH ⇌ 3 Hydroxyphenyloctanoyl CoA + NADP+  (cytosol)
   Genes: k141_1444_188

76. 3 hydroxyacyl Coa dehydratase   3R  3 hydroxyphenyloctanoyl CoA
   3 Hydroxyphenyloctanoyl CoA ⇌ H2O + Phenyl octa 2 enoyl CoA  (cytosol)
   Genes: k141_1862_15

77. R hydroxy phenyl acyl CoA thioesterase  Phenyl C80
   3 Hydroxyphenyloctanoyl CoA + H2O → 3 Hydroxy 8 phenyloctanoic acid + CoA + H+  (cytosol)

78. R 3 Hydroxyacid Acyl CoA Synthetase  Phenyl C80
   3 Hydroxy 8 phenyloctanoic acid + ATP + CoA → 3 Hydroxyphenyloctanoyl CoA + AMP + Diphosphate  (cytosol)
   Genes: k141_961_65

79. R  Hydroxyacyl CoANADP oxidoreductase
   3 Oxophenylnonanoyl CoA + H+ + NADPH ⇌ 3 Hydroxyphenylnonanoyl CoA + NADP+  (cytosol)
   Genes: k141_1444_188

80. 3 hydroxyacyl Coa dehydratase   3R  3 hydroxyphenylnonanoyl CoA
   3 Hydroxyphenylnonanoyl CoA ⇌ H2O + Phenyl nona 2 enoyl CoA  (cytosol)
   Genes: k141_1862_15

81. R hydroxy phenyl acyl CoA thioesterase  Phenyl C90
   3 Hydroxyphenylnonanoyl CoA + H2O → 3 Hydroxy 9 phenylnonanoic acid + CoA + H+  (cytosol)

82. R 3 Hydroxyacid Acyl CoA Synthetase  Phenyl C90
   3 Hydroxy 9 phenylnonanoic acid + ATP + CoA → 3 Hydroxyphenylnonanoyl CoA + AMP + Diphosphate  (cytosol)
   Genes: k141_961_65

83. R  Hydroxyacyl CoANADP oxidoreductase
   3 Oxo 6 acetylthiohexanoyl CoA + H+ + NADPH ⇌ 3 Hydroxy 6 acetylthiohexanoyl CoA + NADP+  (cytosol)
   Genes: k141_1444_188

84. 3 hydroxyacyl Coa dehydratase   3R  3 hydroxy 6 acetylthiohexanoyl CoA
   3 Hydroxy 6 acetylthiohexanoyl CoA ⇌ 6 acetylthiohex 2 enoyl CoA + H2O  (cytosol)
   Genes: k141_1862_15

85. R hydroxy acetylthio acyl CoA thioesterase  Acetylthio C60
   3 Hydroxy 6 acetylthiohexanoyl CoA + H2O → 3 Hydroxy 6acetylthiohexanoic acid + CoA + H+  (cytosol)

86. R 3 Hydroxyacid Acyl CoA Synthetase  Acetylthio C60
   3 Hydroxy 6acetylthiohexanoic acid + ATP + CoA → 3 Hydroxy 6 acetylthiohexanoyl CoA + AMP + Diphosphate  (cytosol)
   Genes: k141_961_65

87. R 3 Hydroxyacid Acyl CoA Synthetase  C160
   3 Hydroxyhexadecanoic acid + ATP + CoA → 3 Hydroxyhexadecanoyl CoA + AMP + Diphosphate  (cytosol)
   Genes: k141_961_65

88. 3 hydroxyacyl Coa dehydratase   3R  3 hydroxyhexadecanoyl CoA
   3 Hydroxyhexadecanoyl CoA ⇌ H2O + Trans-Hexadec-2-enoyl-CoA  (cytosol)
   Genes: k141_1862_15

89. R hydroxy acyl CoA thioesterase  C160
   3 Hydroxyhexadecanoyl CoA + H2O → 3 Hydroxyhexadecanoic acid + CoA + H+  (cytosol)

90. R 3 Hydroxyacid Acyl CoA Synthetase  C50
   3 Hydroxypentanoic acid + ATP + CoA → 3 Hydroxpypentoyl CoA + AMP + Diphosphate  (cytosol)
   Genes: k141_961_65

91. 3 hydroxyacyl Coa dehydratase   3R  3 hydroxypentanoyl CoA
   3 Hydroxpypentoyl CoA ⇌ H2O + Pent-2-enoyl-CoA  (cytosol)
   Genes: k141_1862_15

92. R hydroxy acyl CoA thioesterase  C50
   3 Hydroxpypentoyl CoA + H2O → 3 Hydroxypentanoic acid + CoA + H+  (cytosol)

93. R 3 Hydroxyacid Acyl CoA Synthetase  Acetylthio C40
   3 Hydroxy 4 acetylthiobutanoic acid + ATP + CoA → 3 Hydroxy 4 acetylthiobutanyl CoA + AMP + Diphosphate  (cytosol)
   Genes: k141_961_65

94. 3 hydroxyacyl Coa dehydratase   3R  3 hydroxy 4 acetylthiobutanoyl CoA
   3 Hydroxy 4 acetylthiobutanyl CoA ⇌ 4 acetylthiobut 2 enoyl CoA + H2O  (cytosol)
   Genes: k141_1862_15

95. R hydroxy acetylthio acyl CoA thioesterase  Acetylthio C40
   3 Hydroxy 4 acetylthiobutanyl CoA + H2O → 3 Hydroxy 4 acetylthiobutanoic acid + CoA + H+  (cytosol)

Subsystem: PHAs Metabolism